One subsystem of KBase model GCF_000815185.1, a genome-scale metabolic model of Xanthomonas sacchari: 18 reactions and 11 genes.
The model file names no subsystems; reactions are grouped by the subsystem or pathway that their identifiers have in BiGG, VMH, KEGG or MetaCyc, so a group may be only a fragment of its pathway.

- H2O + Phosphoenolpyruvate + D-Arabinose5-phosphate → Phosphate + 3-Deoxy-D-manno-octulosonate8-phosphate in the cytosol. phosphoenolpyruvate:D-arabinose-5-phosphate C-(1-carboxyvinyl)transferase (phosphate-hydrolysing, 2-carboxy-2-oxoethyl-forming) (EC 2.5.1.55, 4.1.2.16), encoded by SB85_RS19915. KEGG R03254.
- H2O + 3-Deoxy-D-manno-octulosonate8-phosphate → Phosphate + KDO in the cytosol. 3-Deoxy-D-manno-octulosonate-8-phosphate 8-phosphohydrolase (EC 3.1.3.45), encoded by SB85_RS19370. KEGG R03350.
- CTP + KDO → PPi + H+ + CMP-KDO in the cytosol. CTP:3-deoxy-D-manno-octulosonate cytidylyltransferase (EC 2.7.7.38), encoded by SB85_RS20360. KEGG R03351.
- CMP-KDO + KDO-lipid IV(A) → CMP + H+ + kdo2-lipid iva in the cytosol. CMP-3-deoxy-D-manno-oct-2-ulosonate:(KDO)-lipid IVA 3-deoxy-D-manno-oct-2-ulosonate transferase (EC 2.4.99.13), no gene assigned. KEGG R06285.
- kdo2-lipid iva + Dodecanoyl-ACP → Lauroyl-KDO2-lipid IV(A) + ACP in the cytosol. Endotoxin Synthesis (lauroyl transferase) (EC 2.3.1.-, 2.3.1.241), encoded by SB85_RS17170 and SB85_RS15995. KEGG R05146.
- Lauroyl-KDO2-lipid IV(A) + Myristoyl-ACP → kdo2-lipid a + ACP in the cytosol. Endotoxin Synthesis (myristoyl transferase) (EC 2.3.1.-), no gene assigned. KEGG R05075.
- CMP-KDO + Lipid IV(A) → CMP + H+ + KDO-lipid IV(A) in the cytosol. CMP-3-deoxy-D-manno-oct-2-ulosonate:lipid IVA 3-deoxy-D-manno-oct-2-ulosonate transferase (EC 2.4.99.12), no gene assigned. KEGG R04658.
- UDP-N-acetylglucosamine + H+ + HMA → UDP-3-O-(beta-hydroxymyristoyl)-N-acetylglucosamine + ACP in the cytosol. (R)-3-Hydroxytetradecanoly-[acyl-carrier-protein]:UDP-N-acetyl-glucosamine 3-O-(3-hydroxytetradecanoyl)transferase (EC 2.3.1.129), encoded by SB85_RS05185. KEGG R04567.
- H2O + UDP-3-O-(beta-hydroxymyristoyl)-N-acetylglucosamine ⇌ Acetate + UDP-3-O-(beta-hydroxymyristoyl)-D-glucosamine in the cytosol. UDP-3-O-[(3R)-3-hydroxymyristoyl]-N-acetylglucosamine amidohydrolase (EC 3.5.1.108), encoded by SB85_RS09015. KEGG R04587.
- UDP-3-O-(beta-hydroxymyristoyl)-D-glucosamine + HMA → UDP-2,3-bis(3-hydroxytetradecanoyl)glucosamine + ACP in the cytosol. (3R)-3-hydroxymyristoyl-[acyl-carrier protein]:UDP-3-O-[(3R)-3-hydroxymyristoyl]-alpha-D-glucosamine N-acetyltransferase (EC 2.3.1.191), encoded by SB85_RS05175. KEGG R04550.
- UDP-2,3-bis(3-hydroxytetradecanoyl)glucosamine + Lipid X ⇌ UDP + Lipid A disaccharide in the cytosol. UDP-2,3-bis(3-hydroxytetradecanoyl)glucosamine:2,3-bis-(3-hydroxytetradecanoyl)-alpha-D-glucosaminyl-1-phosphate 2,3-bis(3-hydroxytetradecanoyl)-glucosaminyltransferase (EC 2.4.1.182), encoded by SB85_RS05190. KEGG R04606.
- ATP + Lipid A disaccharide ⇌ ADP + H+ + Lipid IV(A) in the cytosol. ATP:2,3,2',3'-tetrakis(3-hydroxytetradecanoyl)-D-glucosaminyl-beta-D-1,6-glucosaminyl-alpha-phosphate 4-O'-phosphotransferase (EC 2.7.1.130), encoded by SB85_RS20365. KEGG R04657.
- H2O + UDP-2,3-bis(3-hydroxytetradecanoyl)glucosamine → 2 H+ + UMP + Lipid X in the cytosol. UDP-2,3-bis[(3R)-3-hydroxymyristoyl]-alpha-D-glucosamine 2,3-bis[(3R)-3-hydroxymyristoyl]-beta-D-glucosaminyl 1-phosphate phosphohydrolase (EC 3.6.1.54), encoded by SB85_RS07825. KEGG R04549.
- Sedoheptulose7-phosphate → D-Glycero-D-manno-heptose7-phosphate in the cytosol. D-glycero-beta-D-manno-heptose-7-phosphate aldose-ketose-isomerase (EC 5.3.1.28), no gene assigned. KEGG R09768.
- ATP + D-Glycero-D-manno-heptose7-phosphate → ADP + H+ + D-Glycero-D-manno-heptose1-7-bisphosphate in the cytosol. ATP:D-glycero-beta-D-manno-heptose 7-phosphate 1-phosphotransferase (EC 2.7.1.167), no gene assigned. KEGG R05646.
- H2O + D-Glycero-D-manno-heptose1-7-bisphosphate → Phosphate + D-Glycero-D-manno-heptose1-phosphate in the cytosol. D-glycero-beta-D-manno-heptose 1,7-bisphosphate 7-phosphohydrolase (EC 3.1.3.82), no gene assigned. KEGG R05647.
- ATP + D-Glycero-D-manno-heptose1-phosphate → PPi + ADP-D-glycero-D-manno-heptose in the cytosol. ATP:D-glycero-beta-D-manno-heptose 1-phosphate adenylyltransferase (EC 2.7.7.70), no gene assigned. KEGG R05644.
- ADP-D-glycero-D-manno-heptose → ADP-L-glycero-D-manno-heptose in the cytosol. ADP-D-glycero-D-manno-heptose 6-epimerase (EC 5.1.3.20), no gene assigned. KEGG R05176.

Subsystem: Lipopolysaccharide biosynthesis